SRR9206395.asm1 (Gibbons-Lab/2021_microbiome_course_data): Tyrosine, Tryptophan, and Phenylalanine Metabolism
Organism: an organism or community that the file does not name
20 reactions and 24 genes.
The model file names no subsystems; reactions are grouped by the subsystem or pathway that their identifiers have in BiGG, VMH, KEGG or MetaCyc, so a group may be only a fragment of its pathway.

1. 3-deoxy-D-arabino-heptulosonate 7-phosphate synthetase, EC 2.5.1.54
   D-Erythrose 4-phosphate + H2O + Phosphoenolpyruvate => 2-Dehydro-3-deoxy-D-arabino-heptonate 7-phosphate + Phosphate  (cytosol)
   Genes: k141_18_30

2. 3-dehydroquinate synthase, EC 4.2.3.4
   2-Dehydro-3-deoxy-D-arabino-heptonate 7-phosphate => 3-Dehydroquinate + Phosphate  (cytosol)
   Genes: k141_25_80

3. 3-dehydroquinate dehydratase, irreversible, EC 4.2.1.10
   3-Dehydroquinate => 3-Dehydroshikimate + H2O  (cytosol)
   Genes: k141_25_80 or k141_28_278 or k141_56_2

4. Shikimate dehydrogenase, EC 1.1.1.25, 1.1.1.282
   3-Dehydroshikimate + H+ + Nicotinamide adenine dinucleotide phosphate - reduced <=> Nicotinamide adenine dinucleotide phosphate + Shikimate  (cytosol)
   Genes: k141_25_80 or k141_30_18 or k141_33_170

5. Shikimate kinase, EC 2.7.1.71
   ATP + Shikimate => ADP + H+ + Shikimate 5-phosphate  (cytosol)
   Genes: k141_17_106 or k141_25_80

6. 3-phosphoshikimate 1-carboxyvinyltransferase, EC 2.5.1.19
   Phosphoenolpyruvate + Shikimate 5-phosphate <=> 5-O-(1-Carboxyvinyl)-3-phosphoshikimate + Phosphate  (cytosol)
   Genes: k141_25_80 or k141_25_86

7. Chorismate synthase, EC 4.2.3.5
   5-O-(1-Carboxyvinyl)-3-phosphoshikimate => Chorismate + Phosphate  (cytosol)
   Genes: k141_40_93

8. Anthranilate synthase, EC 4.1.3.27
   Chorismate + L-Glutamine => Anthranilate + L-Glutamate + H+ + Pyruvate  (cytosol)
   Genes: k141_24_85 or k141_24_86 or (k141_24_85 and k141_24_86) or (k141_24_85 and k141_24_87)

9. Anthranilate phosphoribosyltransferase, EC 2.4.2.18
   Anthranilate + 5-Phospho-alpha-D-ribose 1-diphosphate => Diphosphate + N-(5-Phospho-D-ribosyl)anthranilate  (cytosol)
   Genes: k141_24_85 or k141_24_86 or k141_24_87

10. Phosphoribosylanthranilate isomerase (irreversible), EC 5.3.1.24
   N-(5-Phospho-D-ribosyl)anthranilate => 1-(2-Carboxyphenylamino)-1-deoxy-D-ribulose 5-phosphate  (cytosol)
   Genes: k141_24_88 or k141_24_89 or k141_34_112

11. Indole-3-glycerol-phosphate synthase, EC 4.1.1.48
   1-(2-Carboxyphenylamino)-1-deoxy-D-ribulose 5-phosphate + H+ => C'-(3-Indolyl)-glycerol 3-phosphate + CO2 + H2O  (cytosol)
   Genes: k141_24_86 or k141_24_88 or k141_24_89

12. Tryptophan synthase (indoleglycerol phosphate), EC 4.2.1.20
   C'-(3-Indolyl)-glycerol 3-phosphate + L-Serine => Glyceraldehyde 3-phosphate + H2O + L-Tryptophan  (cytosol)
   Genes: k141_24_84 or k141_24_90 or (k141_24_84 and k141_24_90) or (k141_24_90 and k141_28_228) or (k141_24_84 and k141_24_90 and k141_28_228)

13. Tryptophan synthase (indoleglycerol phosphate), EC 4.1.2.8, 4.2.1.20
   C'-(3-Indolyl)-glycerol 3-phosphate => Glyceraldehyde 3-phosphate + Indole  (cytosol)
   Genes: k141_24_84 or k141_24_90 or (k141_24_84 and k141_24_90)

14. Tryptophan synthase (indole), EC 4.2.1.122, 4.2.1.20
   Indole + L-Serine => H2O + L-Tryptophan  (cytosol)
   Genes: k141_24_84 or k141_28_228 or (k141_24_84 and k141_24_90)

15. Phenylalanine transaminase, EC 2.6.1.1, 2.6.1.5, 2.6.1.57, 2.6.1.9
   2-Oxoglutarate + L-Phenylalanine <=> L-Glutamate + Phenylpyruvate  (cytosol)
   Genes: k141_19_78 or k141_25_217 or k141_34_233 or k141_53_55

16. Tyrosine transaminase, EC 2.6.1.1, 2.6.1.5, 2.6.1.57, 2.6.1.9
   2-Oxoglutarate + L-Tyrosine <=> 3-(4-Hydroxyphenyl)pyruvate + L-Glutamate  (cytosol)
   Genes: k141_19_78 or k141_25_217 or k141_34_233 or k141_53_55

17. Tyrosine transaminase  irreversible, EC 2.6.1.1, 2.6.1.5, 2.6.1.57, 2.6.1.9
   3-(4-Hydroxyphenyl)pyruvate + L-Glutamate => 2-Oxoglutarate + L-Tyrosine  (cytosol)
   Genes: k141_25_217 or k141_34_233

18. Chorismate mutase, EC 5.4.99.5
   Chorismate => Prephenate  (cytosol)
   Genes: k141_18_28 or k141_18_30 or k141_18_31

19. Prephenate dehydrogenase, EC 1.3.1.12
   Nicotinamide adenine dinucleotide + Prephenate => 3-(4-Hydroxyphenyl)pyruvate + CO2 + Nicotinamide adenine dinucleotide - reduced  (cytosol)
   Genes: k141_18_31

20. Prephenate dehydratase, EC 4.2.1.51, 4.2.1.91
   H+ + Prephenate => CO2 + H2O + Phenylpyruvate  (cytosol)
   Genes: k141_18_28